Path2Models BMID000000142815: Taurine and hypotaurine metabolism
Organism: Helicobacter pylori Rif1
5 reactions and 7 genes.
The model assigns no subsystems; reactions are grouped by the KEGG pathway of their KEGG reaction, so a group may be only a fragment of its pathway. Arrows are two-way because the pipeline did not curate directions.

reaction | equation | compartment | EC | gene rule | PMID
L-Alanine:NAD+ oxidoreductase (deaminating) | H2O + L-alanine zwitterion + NAD(+) ⇌ H(+) + NADH(2-) + NH4(+) + pyruvate | intracellular | 1.4.1.1 | C695_07235 | -
L-glutamate:NAD+ oxidoreductase (deaminating) | H2O + NAD(+) + L-glutamate ⇌ H(+) + NADH(2-) + NH4(+) + 2-oxoglutarate | intracellular | 1.4.1.2, 1.4.1.3, 1.4.1.4 | C695_01930 or C695_03480 | -
acetyl-CoA:phosphate acetyltransferase | CoA + acetyl phosphate(2-) ⇌ acetyl-CoA(4-) + phosphate | intracellular | 2.3.1.8 | C695_04650 or C695_04665 | -
(5-L-glutamyl)-peptide:taurine 5-glutamyltransferase | taurine + (5-L-Glutamyl)-peptide ⇌ a peptide + 5-Glutamyl-taurine | intracellular | 2.3.2.2 | C695_05775 | -
ATP:acetate phosphotransferase | acetyl phosphate(2-) + ADP ⇌ acetate + ATP | intracellular | 2.7.2.1, 2.7.2.15 | C695_04645 | -

Genes: C695_07235, C695_04650, C695_04665, C695_05775, C695_04645, C695_01930, C695_03480